Cardiolipin Biosynthesis CL(22:5(7Z,10Z,13Z,16Z,19Z)/22:5(7Z,10Z,13Z,16Z,19Z)/22:6(4Z,7Z,10Z,13Z,16Z,19Z)/22:5(4Z,7Z,10Z,13Z,16Z)) (SMP0080339, PW081355)

Organism: Bos taurus
Category: Metabolic

Summary
Cardiolipin (CL) is an important component of the inner mitochondrial membrane where it constitutes about 20% of the total lipid composition. It is essential for the optimal function of numerous enzymes that are involved in mitochondrial energy metabolism. (Wikipedia) Cardiolipin biosynthesis occurs mainly in the mitochondria, but there also exists an alternative synthesis route for CDP-diacylglycerol that takes place in the endoplasmic reticulum. This second route may supplement this pathway. All membrane-localized enzymes are coloured dark green in the image. First, dihydroxyacetone phosphate (or glycerone phosphate) from glycolysis is used by the cytosolic enzyme glycerol-3-phosphate dehydrogenase [NAD(+)] to synthesize sn-glycerol 3-phosphate. Second, the mitochondrial outer membrane enzyme glycerol-3-phosphate acyltransferase esterifies an acyl-group to the sn-1 position of sn-glycerol 3-phosphate to form 1-acyl-sn-glycerol 3-phosphate (lysophosphatidic acid or LPA). Third, the enzyme 1-acyl-sn-glycerol-3-phosphate acyltransferase converts LPA into phosphatidic acid (PA or 1,2-diacyl-sn-glycerol 3-phosphate) by esterifying an acyl-group to the sn-2 position of the glycerol backbone. PA is then transferred to the inner mitochondrial membrane to continue cardiolipin synthesis. Fourth, magnesium-dependent phosphatidate cytidylyltransferase catalyzes the conversion of PA into CDP-diacylglycerol. Fifth, CDP-diacylglycerol--glycerol-3-phosphate 3-phosphatidyltransferase synthesizes phosphatidylglycerophosphate (PGP). Sixth, phosphatidylglycerophosphatase and protein-tyrosine phosphatase dephosphorylates PGP to form phosphatidylglycerol (PG). Last, cardiolipin synthase catalyzes the synthesis of cardiolipin by transferring a phosphatidyl group from a second CDP-diacylglycerol to PG. It requires a divalent metal cation cofactor.

Reactions
1. NADH + Dihydroxyacetone phosphate + Hydrogen Ion => NAD + Glycerol 3-phosphate; catalyst: Glycerol-3-phosphate dehydrogenase [NAD(+)], cytoplasmic (GPD1)
2. Clupanodonoyl-CoA + Glycerol 3-phosphate => Coenzyme A + LPA(22:5(7Z,10Z,13Z,16Z,19Z)/0:0); catalyst: Dihydroxyacetone phosphate acyltransferase (GNPAT)
3. Clupanodonoyl-CoA + LPA(22:5(7Z,10Z,13Z,16Z,19Z)/0:0) => Coenzyme A + PA(22:5(7Z,10Z,13Z,16Z,19Z)/22:5(7Z,10Z,13Z,16Z,19Z)); catalyst: 1-acyl-sn-glycerol-3-phosphate acyltransferase delta (AGPAT4)
4. Transport: PA(22:5(7Z,10Z,13Z,16Z,19Z)/22:5(7Z,10Z,13Z,16Z,19Z)) [Mitochondrial Outer Membrane] => PA(22:5(7Z,10Z,13Z,16Z,19Z)/22:5(7Z,10Z,13Z,16Z,19Z)) [Mitochondrial Inner Membrane]
5. Cytidine triphosphate + PA(22:5(7Z,10Z,13Z,16Z,19Z)/22:5(7Z,10Z,13Z,16Z,19Z)) => CDP-DG(22:5(7Z,10Z,13Z,16Z,19Z)/22:5(7Z,10Z,13Z,16Z,19Z)) + Pyrophosphate; catalyst: Phosphatidate cytidylyltransferase 2 (CDS2); EC 2.7.7.41
6. CDP-DG(22:5(7Z,10Z,13Z,16Z,19Z)/22:5(7Z,10Z,13Z,16Z,19Z)) + Glycerol 3-phosphate => Cytidine monophosphate + PGP(22:5(7Z,10Z,13Z,16Z,19Z)/22:5(7Z,10Z,13Z,16Z,19Z)); catalyst: CDP-diacylglycerol--glycerol-3-phosphate 3-phosphatidyltransferase, mitochondrial (PGS1); EC 2.7.8.5
7. Water + PGP(22:5(7Z,10Z,13Z,16Z,19Z)/22:5(7Z,10Z,13Z,16Z,19Z)) => PG(22:5(7Z,10Z,13Z,16Z,19Z)/22:5(7Z,10Z,13Z,16Z,19Z)) + Phosphate; catalyst: Protein tyrosine phosphatase, mitochondrial 1 (PTPMT1)
8. PG(22:5(7Z,10Z,13Z,16Z,19Z)/22:5(7Z,10Z,13Z,16Z,19Z)) + CDP-DG(22:6(4Z,7Z,10Z,13Z,16Z,19Z)/22:5(4Z,7Z,10Z,13Z,16Z)) => Cytidine monophosphate + CL(22:5(7Z,10Z,13Z,16Z,19Z)/22:5(7Z,10Z,13Z,16Z,19Z)/22:6(4Z,7Z,10Z,13Z,16Z,19Z)/22:5(4Z,7Z,10Z,13Z,16Z)); catalyst: CRLS1 protein (CRLS1)

Linked pathways
Glycolysis via Dihydroxyacetone phosphate

Proteins
Glycerol-3-phosphate dehydrogenase [NAD(+)], cytoplasmic (GPD1, Q5EA88); Phosphatidate cytidylyltransferase 2 (CDS2, A0JNC1); Dihydroxyacetone phosphate acyltransferase (GNPAT, A4IF87); CDP-diacylglycerol--glycerol-3-phosphate 3-phosphatidyltransferase, mitochondrial (PGS1, Q2KJ28); CRLS1 protein (CRLS1, A5PJS7); Protein tyrosine phosphatase, mitochondrial 1 (PTPMT1, Q2NKZ7); 1-acyl-sn-glycerol-3-phosphate acyltransferase delta (AGPAT4, Q5E9R2)

Metabolites
CDP-DG(22:5(7Z,10Z,13Z,16Z,19Z)/22:5(7Z,10Z,13Z,16Z,19Z)); CDP-DG(22:6(4Z,7Z,10Z,13Z,16Z,19Z)/22:5(4Z,7Z,10Z,13Z,16Z)); CL(22:5(7Z,10Z,13Z,16Z,19Z)/22:5(7Z,10Z,13Z,16Z,19Z)/22:6(4Z,7Z,10Z,13Z,16Z,19Z)/22:5(4Z,7Z,10Z,13Z,16Z)); Clupanodonoyl-CoA; Coenzyme A; Cytidine monophosphate; Cytidine triphosphate; Dihydroxyacetone phosphate; Glycerol 3-phosphate; Hydrogen Ion; LPA(22:5(7Z,10Z,13Z,16Z,19Z)/0:0); NAD; NADH; PA(22:5(7Z,10Z,13Z,16Z,19Z)/22:5(7Z,10Z,13Z,16Z,19Z)); PG(22:5(7Z,10Z,13Z,16Z,19Z)/22:5(7Z,10Z,13Z,16Z,19Z)); PGP(22:5(7Z,10Z,13Z,16Z,19Z)/22:5(7Z,10Z,13Z,16Z,19Z)); Phosphate; Pyrophosphate; Water